Sphingomonas_phyllosphaerae_5_2_SEED_model (roschlec/phdproject): Lysine biosynthesis
Organism: Sphingomonas phyllosphaerae
8 reactions and 9 genes.
The model file names no subsystems; reactions are grouped by the subsystem or pathway that their identifiers have in BiGG, VMH, KEGG or MetaCyc, so a group may be only a fragment of its pathway.

reaction | equation | compartment | EC | gene rule | PMID
rxn01972_c0: N6-Acetyl-LL-2,6-diaminoheptanedioate amidohydrolase | H2O + N-acetyl-LL-2,6-diaminopimelate <=> Acetate + LL-2,6-Diaminopimelate | cytosol_0 | 3.5.1.47 | fig|6666666.260994.peg.2673 or fig|6666666.260994.peg.2369 | -
rxn01974_c0: LL-2,6-Diaminoheptanedioate 2-epimerase | LL-2,6-Diaminopimelate <=> meso-2,6-Diaminopimelate | cytosol_0 | 5.1.1.7 | fig|6666666.260994.peg.2982 | -
rxn02011_c0: UDP N acetylmuramoyl L alanyl D glutamate L meso 2 6 diaminoheptanedioate gamma ligase ADP forming | ATP + meso-2,6-Diaminopimelate + UDP-N-acetylmuramoyl-L-alanyl-D-glutamate => ADP + Phosphate + H+ + UDP-N-acetylmuramoyl-L-alanyl-D-gamma-glutamyl-meso-2-6-diaminopimelate | cytosol_0 | 6.3.2.13 | fig|6666666.260994.peg.2956 | -
rxn03164_c0: UDP N acetylmuramoyl L alanyl D glutamyl meso 2 6 diaminoheptanedioate D alanyl D alanine ligaseADP forming | ATP + Ala-Ala + UDP-N-acetylmuramoyl-L-alanyl-D-gamma-glutamyl-meso-2-6-diaminopimelate => ADP + Phosphate + H+ + UDP-N-acetylmuramoyl-L-alanyl-D-glutamyl-6-carboxy-L-lysyl-D-alanyl- D-alanine | cytosol_0 | 6.3.2.10, 6.3.2.15 | fig|6666666.260994.peg.2955 | -
rxn00313_c0: meso 2 6 diaminoheptanedioate carboxy lyase L lysine forming | H+ + meso-2,6-Diaminopimelate => CO2 + L-Lysine | cytosol_0 | 4.1.1.20 | fig|6666666.260994.peg.1299 or fig|6666666.260994.peg.137 | -
rxn01973_c0: N-Succinyl-LL-2,6-diaminoheptanedioate amidohydrolase | H2O + N-Succinyl-L-2,6-diaminopimelate <=> Succinate + LL-2,6-Diaminopimelate | cytosol_0 | 3.5.1.18 | fig|6666666.260994.peg.1875 | -
rxn03012_c0: rxn03012 | L-2-Amino-6-oxopimelate => H2O + H+ + tetrahydrodipicolinate | cytosol_0 | 3.5.99.- | unknown gene | -
rxn03031_c0: Succinyl CoA 2 3 4 5 tetrahydropyridine 2 6 dicarboxylate N succinyltransferase | CoA + N-Succinyl-L-2-amino-6-oxopimelate => H2O + Succinyl-CoA + tetrahydrodipicolinate | cytosol_0 | 2.3.1.117 | fig|6666666.260994.peg.2255 or fig|6666666.260994.peg.2255 | -